Folate metabolism in Staphylococcus aureus subsp aureus ED98
Subsystem of AGORA2 Staphylococcus aureus subsp aureus ED98, a genome-scale metabolic model of Staphylococcus aureus subsp aureus ED98, version 2.01. It holds 24 reactions and 18 genes.

reaction | equation | compartment | EC | gene rule | PMID
ADCS: 4-amino-4-deoxychorismate synthase | chorismate + L-glutamine → 4-amino-4-deoxychorismate + L-glutamate | cytosol | 2.6.1.85 | 681288.4.668_21.peg or 681288.4.669_22.peg | -
ADCL: 4-aminobenzoate synthase | 4-amino-4-deoxychorismate → 4-Aminobenzoate + proton + Pyruvate | cytosol | 4.1.3.38 | 681288.4.670.peg | -
DHPS: dihydropteroate synthase | 2-Amino-4-hydroxy-6-hydroxymethyl-7,8-dihydropteridine + 4-Aminobenzoate → Dihydropteroate + Water | cytosol | 2.5.1.15 | SAAV_RS02415 | -
DHFS: dihydrofolate synthase | ATP + Dihydropteroate + L-glutamate → ADP + 7,8-Dihydrofolate + proton + hydrogenphosphate | cytosol | 6.3.2.12 | 681288.4.1654_11_19.peg | -
DHFOR2: dihydrofolate reductase | 7,8-Dihydrofolate + Nicotinamide adenine dinucleotide phosphate ⇌ Folate + Nicotinamide adenine dinucleotide phosphate - reduced | cytosol | 1.5.1.3 | SAAV_RS07265 | -
DHFR: Dihydrofolate Reductase | 7,8-Dihydrofolate + proton + Nicotinamide adenine dinucleotide phosphate - reduced ⇌ Nicotinamide adenine dinucleotide phosphate + 5,6,7,8-Tetrahydrofolate | cytosol | 1.5.1.3 | 681288.4.1408_12.peg | -
FPGS_tm: TetrahydrofolateL-glutamate gamma-ligase (ADP-forming) | ATP + L-glutamate + 5,6,7,8-Tetrahydrofolate → ADP + proton + hydrogenphosphate + Tetrahydrofolyl-[Glu](2) | cytosol | 6.3.2.17 | 681288.4.1654_11_19.peg | -
FTHFL: Formate-Tetrahydrofolate Ligase | ATP + Formate + 5,6,7,8-Tetrahydrofolate → 10-Formyltetrahydrofolate + ADP + hydrogenphosphate | cytosol | 6.3.2.17 | SAAV_RS08960 | -
FPGS7: Folylpolyglutamate Synthetase (10Fthf) | 10-Formyltetrahydrofolate + ATP + 4 L-glutamate → 10-formyltetrahydrofolate-[Glu](5) + ADP + 3 Water + proton + hydrogenphosphate | cytosol | 6.3.2.17 | SAAV_RS08470 and SAAV_RS08470 | -
MTHFC: Methenyltetrahydrofolate Cyclohydrolase | Water + 5,10-Methenyltetrahydrofolate ⇌ 10-Formyltetrahydrofolate + proton | cytosol | 3.5.4.9 | SAAV_RS08960 or (SAAV_RS05300 and SAAV_RS05300) | -
FOLD3: dihydropteroate synthase | 2-Amino-4-hydroxy-6-hydroxymethyl-7,8-dihydropteridine diphosphate + 4-Aminobenzoate → Dihydropteroate + Diphosphate | cytosol | 2.5.1.15 | 681288.4.466.peg | -
AKP1: alkaline phosphatase (Dihydroneopterin) | 7,8-dihydroneopterin 3-triphosphate(4-) + 3 Water → Dihydroneopterin + 2 proton + 3 hydrogenphosphate | cytosol | 3.1.3.1 | SAAV_RS13965 | -
DHNPA: dihydroneopterin aldolase | Dihydroneopterin → 2-Amino-4-hydroxy-6-hydroxymethyl-7,8-dihydropteridine + glycolaldehyde | cytosol | 4.1.2.25 | 681288.4.467_7.peg | -
HPPK: 2-amino-4-hydroxy-6-hydroxymethyldihydropteridine diphosphokinase | 2-Amino-4-hydroxy-6-hydroxymethyl-7,8-dihydropteridine + ATP → 2-Amino-4-hydroxy-6-hydroxymethyl-7,8-dihydropteridine diphosphate + AMP + proton | cytosol | 2.7.6.3 | 681288.4.468.peg | -
DAPMDH: Meso-diaminopimelate D-dehydrogenase | meso-2,6-Diaminoheptanedioate + Water + Nicotinamide adenine dinucleotide phosphate ⇌ proton + L-2-Amino-6-oxopimelate + Nicotinamide adenine dinucleotide phosphate - reduced + Ammonium | cytosol | 1.4.1.16 | 681288.4.1381.peg | -
DNTPPA: Dihydroneopterin triphosphate pyrophosphatase | 7,8-dihydroneopterin 3-triphosphate(4-) + Water → Dihydroneopterin monophosphate + proton + Diphosphate | cytosol | 3.6.1.- | - | -
DNMPPA: Dihydroneopterin monophosphate dephosphorylase | Dihydroneopterin monophosphate + Water → Dihydroneopterin + hydrogenphosphate | cytosol | 3.6.1.- | - | -
FTHFCL: 5-Formethyltetrahydrofolate Cyclo-Ligase | 5-formyltetrahydrofolate(2-) + ATP → ADP + 5,10-Methenyltetrahydrofolate + hydrogenphosphate | cytosol | 6.3.3.2 | SAAV_RS07930 | -
MTHFD: Methylenetetrahydrofolate Dehydrogenase (NADP) | 5,10-Methylenetetrahydrofolate + Nicotinamide adenine dinucleotide phosphate ⇌ 5,10-Methenyltetrahydrofolate + Nicotinamide adenine dinucleotide phosphate - reduced | cytosol | 1.5.1.5 | SAAV_RS05300 and SAAV_RS05300 | -
METFR: methylenetetrahydrofolate reductase NADPH2 | 5-Methyltetrahydrofolate + Nicotinamide adenine dinucleotide phosphate ⇌ 2 proton + 5,10-Methylenetetrahydrofolate + Nicotinamide adenine dinucleotide phosphate - reduced | cytosol | 1.5.1.20 | SAAV_RS01685 | -
r0120: GTP 7, 8-8, 9-Dihydrolase | GTP + Water → Formamidopyrimidine nucleoside triphosphate | cytosol | 3.5.4.16 | SAAV_RS02750 | -
r0775: Formamidopyrimidine Nucleoside Triphosphate 7, 8-8, 9-Dihydrolase | Formamidopyrimidine nucleoside triphosphate + Water → 2,5-Diaminopyrimidine nucleoside triphosphate + Formate + proton | cytosol | 3.5.4.16 | SAAV_RS02750 | -
r0777: GTP 7, 8-8, 9-Dihydrolase | 2,5-Diaminopyrimidine nucleoside triphosphate → 2,5-Diamino-6-(5-triphosphoryl-3,4-trihydroxy-2-oxopentyl)- amino-4-oxopyrimidine | cytosol | 3.5.4.16 | SAAV_RS02750 | -
r0708: 2-Amino-4-Hydroxy-6- (Erythro-1, 2, 3-Trihydroxypropyl) Dihydropteridine Triphosphate 7, 8-8, 9-Dihydrolase | 7,8-dihydroneopterin 3-triphosphate(4-) + Water → 2,5-Diamino-6-(5-triphosphoryl-3,4-trihydroxy-2-oxopentyl)- amino-4-oxopyrimidine | cytosol | 3.5.4.16 | SAAV_RS02750 | -